Genome-scale metabolic model for hepatocytes, iHepatocytes2322 (RyanYip-Kat/scCompass): Steroid metabolism
Organism: an organism or community that the file does not name
74 reactions.

1. 3Alpha, 7Alpha, 12Alpha-Trihydroxy-5Beta-Cholest-24-Enoyl Coenzyme A Hydratase (HMR_1644), EC 4.2.1.107
   3alpha,7alpha,12alpha-trihydroxy-5beta-cholest-24-enoyl-CoA + H2O -> (24R,25R)3alpha,7alpha,12alpha,24-tetrahydroxy-5beta-cholestanoyl-CoA  (mitochondrion)

2. 3-Hydroxyacyl Coenzyme A Dehydrogenase (HMR_1651), EC 1.1.1.35, 1.1.1.211
   (24R,25R)3alpha,7alpha,12alpha,24-tetrahydroxy-5beta-cholestanoyl-CoA + NAD+ <-> 3alpha,7alpha,12alpha-trihydroxy-5beta-24-oxocholestanoyl-CoA + H+ + NADH  (mitochondrion)

3. HMR_1920, EC 3.1.6.2
   cholesterol-sulfate + H2O -> cholesterol + sulfate  (cytosol)

4. HMR_1924
   cholesterol + STAR -> cholesterol-STAR  (cytosol)

5. HMR_1932, EC 1.14.15.6
   cholesterol + H+ + O2 + 2 reduced adrenal ferredoxin -> 20-hydroxycholesterol + H2O + 2 oxidized adrenal ferredoxin  (cytosol)

6. HMR_1933, EC 1.14.99.9
   20-hydroxycholesterol + H+ + NADPH + O2 -> 17alpha,20alpha-dihydroxycholesterol + H2O + NADP+  (cytosol)

7. HMR_1934, EC 1.14.15.6
   17alpha,20alpha-dihydroxycholesterol + 4 H+ + 2 O2 + 4 reduced adrenal ferredoxin -> 17alpha-hydroxypregnenolone + 3 H2O + isocaproic-aldehyde + 4 oxidized adrenal ferredoxin  (cytosol)

8. 17Alpha-Hydroxypregnenolone, Hydrogen-Donor:Oxygen Oxidoreductase (21-Hydroxylating) (HMR_1948), EC 1.14.99.10
   17alpha-hydroxypregnenolone + H+ + NADPH + O2 -> 17alpha,21-dihydroxypregnenolone + H2O + NADP+  (cytosol)

9. 3Beta-Hydroxy-Delta5-Steroid Dehydrogenase (HMR_1949), EC 1.1.1.145, 5.3.3.1
   17alpha,21-dihydroxypregnenolone + NAD+ -> 11-deoxycortisol + H+ + NADH  (cytosol)

10. HMR_1950, EC 1.14.15.4
   17alpha,21-dihydroxypregnenolone + O2 + reduced ferredoxin -> 11beta,17alpha,21-trihydroxypregnenolone + H2O + oxidized ferredoxin  (cytosol)

11. HMR_1951, EC 1.1.1.145, 5.3.3.1
   11beta,17alpha,21-trihydroxypregnenolone + NAD+ -> cortisol + H+ + NADH  (cytosol)

12. 21-Deoxycortisol, Hydrogen-Donor:Oxygen Oxidoreductase (21-Hydroxylating) (HMR_1990), EC 1.14.99.10
   cortisol + H2O + NADP+ -> 21-deoxycortisol + H+ + NADPH + O2  (cytosol)

13. Steroid, Hydrogen-Donor:Oxygen Oxidoreductase (17-Alpha-Hydroxylating) (HMR_1991), EC 1.14.99.9
   21-deoxycortisol + H2O + NADP+ -> 11beta-hydroxyprogesterone + H+ + NADPH + O2  (cytosol)

14. 11Beta-Hydroxyprogesterone, Hydrogen-Donor:Oxygen Oxidoreductase (21-Hydroxylating) (HMR_1992), EC 1.14.99.10
   11beta-hydroxyprogesterone + H+ + NADPH + O2 -> corticosterone + H2O + NADP+  (cytosol)

15. HMR_7973, EC 5.3.3.1
   17alpha-hydroxypregnenolone + NAD+ -> 17alpha-hydroxyprogesterone + H+ + NADH  (cytosol)

16. Steroid, Reduced-Adrenal-Ferredoxin:Oxygen Oxidoreductase (11-Hydroxylating) (HMR_1989), EC 1.14.15.4
   17alpha-hydroxyprogesterone + H+ + NADPH + O2 -> 21-deoxycortisol + H2O + NADP+  (cytosol)

17. HMR_1931, EC 1.1.1.21
   H+ + isocaproic-aldehyde + NADPH -> 4-methylpentan-1-ol + NADP+  (cytosol)

18. HMR_1935, EC 1.14.15.6
   20-hydroxycholesterol + 2 H+ + O2 + 2 reduced adrenal ferredoxin -> 20alpha,22beta dihydroxycholesterol + H2O + 2 oxidized adrenal ferredoxin  (cytosol)

19. HMR_1926
   cholesterol-STAR -> cholesterol + STAR  (mitochondrion)

20. HMR 1927 (HMR_1927), EC 1.14.13.-
   cholesterol + H+ + NADPH + O2 -> 22beta-hydroxycholesterol + H2O + NADP+  (mitochondrion)

21. 22Beta-Hydroxycholesterol:Oxygen Oxidoreductase (Side-Chain-Cleaving) (HMR_1928), EC 1.14.15.16
   22beta-hydroxycholesterol + H+ + NADPH + O2 -> 20alpha,22beta dihydroxycholesterol + H2O + NADP+  (mitochondrion)

22. 20Alpha, 22Beta-Dihydroxycholesterol, Ferredoxin:Oxygen Oxidoreductase (Side-Chain-Cleaving) (HMR_1929), EC 1.14.15.16
   20alpha,22beta dihydroxycholesterol + H+ + NADPH + O2 -> 2 H2O + isocaproic-aldehyde + NADP+ + pregnenolone  (mitochondrion)

23. HMR_7935, EC 1.14.15.6
   cholesterol + H+ + NADPH + 2 O2 -> 2 H2O + isocaproic-aldehyde + NADP+ + pregnenolone  (mitochondrion)

24. Pregnenolone, Hydrogen-Donor:Oxygen Oxidoreductase (21-Hydroxylating) (HMR_1940), EC 1.14.99.10
   H+ + NADPH + O2 + pregnenolone -> 21-hydroxypregnenolone + H2O + NADP+  (cytosol)

25. 3Beta-Hydroxy-Delta5-Steroid Dehydrogenase (HMR_1941), EC 1.1.1.145, 5.3.3.1
   21-hydroxypregnenolone + NAD+ -> 11-deoxycorticosterone + H+ + NADH  (cytosol)

26. HMR_1942, EC 1.14.15.4
   11-deoxycorticosterone + O2 + reduced ferredoxin -> corticosterone + H2O + oxidized ferredoxin  (cytosol)

27. HMR_1943, EC 1.14.13.100
   H+ + NADPH + O2 + pregnenolone -> 7alpha-hydroxypregnenolone + H2O + NADP+  (cytosol)

28. HMR_2003, EC 1.1.1.213
   3alpha-hydroxy-5alpha-pregnan-20-one + NADP+ <-> 5alpha-pregnane-3,20-dione + H+ + NADPH  (cytosol)

29. Transferred to 1.3.1.30 And 1.3.1.22 (HMR_2002)
   5alpha-pregnane-3,20-dione + NADP+ <-> H+ + NADPH + progesterone  (cytosol)

30. Progesterone, Reduced Ferredoxin:Oxygen Oxidoreductase (11-Hydroxylating) (HMR_1993), EC 1.14.15.4
   H+ + NADPH + O2 + progesterone -> 11beta-hydroxyprogesterone + H2O + NADP+  (cytosol)

31. Steroid 21-Monooxygenase (HMR_2007), EC 1.14.99.10
   H+ + NADPH + O2 + progesterone -> 11-deoxycorticosterone + H2O + NADP+  (cytosol)

32. HMR_7976
   H+ + NADPH + progesterone -> 20alpha-hydroxy-4-pregnen-3-one + NADP+  (cytosol)

33. HMR_2004, EC 1.1.1.50
   5alpha-pregnane-3,20-dione + H+ + NADH <-> allopregnanolone + NAD+  (cytosol)

34. HMR_2005, EC 1.14.99.10
   allopregnanolone + H+ + NADH + O2 -> 21-hydroxyallopregnanolone + H2O + NAD+  (cytosol)

35. HMR_2009, EC 1.14.15.4
   11-deoxycorticosterone + H+ + NADPH + O2 -> corticosterone + H2O + NADP+  (mitochondrion)

36. Corticosterone 18-Monooxygenase (HMR_2010), EC 1.14.15.5
   corticosterone + H+ + NADPH + O2 -> 18-hydroxycorticosterone + H2O + NADP+  (mitochondrion)

37. Corticosterone 18-Monooxygenase (HMR_2011), EC 1.14.15.5
   18-hydroxycorticosterone + H+ + NADPH + O2 -> aldosterone + 2 H2O + NADP+  (mitochondrion)

38. HMR_4766, EC 2.4.1.17
   bilirubin + 2 UDP-glucuronate -> bilirubin-bisglucuronoside + 2 UDP  (endoplasmic reticulum)

39. HMR_6793, EC 1.11.1.8
   iodine + tyrosine -> 3-iodo-L-tyrosine + hydroiodic acid  (cytosol)

40. HMR_6794, EC 1.11.1.8
   3-iodo-L-tyrosine + iodine -> 3,5-diiodo-L-tyrosine + hydroiodic acid  (cytosol)

41. HMR_6795, EC 1.11.1.8
   2 3,5-diiodo-L-tyrosine + H2O2 -> dehydroalanine + 2 H2O + thyroxine  (cytosol)

42. HMR_6796, EC 1.11.1.8
   3,5-diiodo-L-tyrosine + 3-iodo-L-tyrosine + H2O2 -> dehydroalanine + 2 H2O + triiodothyronine  (cytosol)

43. HMR_7930, EC 5.3.3.1
   NAD+ + pregnenolone -> H+ + NADH + progesterone  (cytosol)

44. HMR_7934, EC 1.14.15.5
   11-deoxycorticosterone + H+ + NADPH + 2 O2 -> aldosterone + 2 H2O + NADP+  (mitochondrion)

45. HMR_7936, EC 1.14.99.9
   17alpha-hydroxypregnenolone + H+ + NADPH + 0.5 O2 -> acetaldehyde + dehydroepiandrosterone + H2O + NADP+  (endoplasmic reticulum)

46. HMR_7954, EC 5.3.3.1
   dehydroepiandrosterone + NAD+ -> 4-androstene-3,17-dione + H+ + NADH  (endoplasmic reticulum)

47. HMR_7940
   4-androstene-3,17-dione + H+ + NADPH + 2 O2 -> estrone + formate + 2 H2O + NADP+  (endoplasmic reticulum)

48. HMR_7962, EC 2.4.1.17
   estrone + UDP-glucuronate -> estrone-glucuronide + UDP  (endoplasmic reticulum)

49. HMR_7968, EC 1.1.1.62, 1.1.1.64
   estrone + H+ + NADH -> estradiol-17beta + NAD+  (endoplasmic reticulum)

50. HMR_7648, EC 2.4.1.17
   estradiol-17beta + UDP-glucuronate -> estradiol-17beta 3-glucuronide + UDP  (endoplasmic reticulum)

51. HMR_7955, EC 1.1.1.239
   4-androstene-3,17-dione + H+ + NADH -> NAD+ + testosterone  (endoplasmic reticulum)

52. HMR_7941
   H+ + NADPH + 2 O2 + testosterone -> estradiol-17beta + formate + 2 H2O + NADP+  (endoplasmic reticulum)

53. HMR_7957, EC 1.14.14.1
   H+ + NADPH + O2 + testosterone -> 19-hydroxytestosterone + H2O + NADP+  (endoplasmic reticulum)

54. HMR_7958, EC 1.14.14.1
   H+ + NADPH + O2 + testosterone -> 6beta-hydroxytestosterone + H2O + NADP+  (endoplasmic reticulum)

55. HMR_7959, EC 2.4.1.17
   testosterone + UDP-glucuronate -> testosterone glucuronide + UDP  (endoplasmic reticulum)

56. HMR_7939, EC 5.3.3.1
   17alpha-hydroxypregnenolone + NAD+ -> 17alpha-hydroxyprogesterone + H+ + NADH  (endoplasmic reticulum)

57. HMR_7938, EC 1.14.99.9
   17alpha-hydroxyprogesterone + H+ + NADPH + 0.5 O2 -> 4-androstene-3,17-dione + acetaldehyde + H2O + NADP+  (endoplasmic reticulum)

58. HMR_7942, EC 1.1.1.146
   cortisone + H+ + NADPH <-> cortisol + NADP+  (endoplasmic reticulum)

59. HMR_7943, EC 1.1.1.-
   cortisone + H+ + NADH <-> cortisol + NAD+  (endoplasmic reticulum)

60. HMR_7945, EC 3.1.6.2
   estrone 3-sulfate + H2O -> estrone + sulfate  (endoplasmic reticulum)

61. HMR_7948, EC 3.1.6.2
   H2O + pregnenolone sulfate -> pregnenolone + sulfate  (endoplasmic reticulum)

62. HMR_7931, EC 5.3.3.1
   NAD+ + pregnenolone -> H+ + NADH + progesterone  (endoplasmic reticulum)

63. HMR_7937, EC 1.14.99.9
   H+ + NADPH + O2 + progesterone -> 17alpha-hydroxyprogesterone + H2O + NADP+  (endoplasmic reticulum)

64. HMR_7950, EC 3.1.6.2
   cholesterol-sulfate + H2O -> cholesterol + sulfate  (endoplasmic reticulum)

65. HMR_7952, EC 3.1.6.2
   dehydroepiandrosterone sulfate + H2O -> dehydroepiandrosterone + sulfate  (endoplasmic reticulum)

66. HMR_7965, EC 2.4.1.17
   androsterone + UDP-glucuronate -> androsterone-glucuronide + UDP  (endoplasmic reticulum)

67. HMR_7970, EC 1.1.1.270
   androsterone + H+ + NADPH + 1.5 O2 -> 16alpha-hydroxydehydroepiandrosterone + 2 H2O + NADP+  (endoplasmic reticulum)

68. HMR_7971, EC 5.3.3.1
   16alpha-hydroxydehydroepiandrosterone + H+ + NADH -> 5alpha-androstane-3,17-dione + H2O + NAD+  (endoplasmic reticulum)

69. HMR_7972, EC 5.3.3.1
   16alpha-hydroxydehydroepiandrosterone + H+ + NADPH -> 5alpha-androstane-3,17-dione + H2O + NADP+  (endoplasmic reticulum)

70. HMR_7974, EC 2.8.2.14
   5-alpha-dihydrotestosterone + PAPS -> 5alpha-dihydrotestosterone-sulfate + PAP  (cytosol)

71. HMR_7978, EC 2.8.2.14
   PAPS + testosterone -> PAP + testosterone sulfate  (cytosol)

72. HMR_7980, EC 2.4.1.17
   etiocholanolone + UDP-glucuronate -> etiocholan-3alpha-ol-17-one 3-glucuronide + UDP  (endoplasmic reticulum)

73. HMR_7984, EC 2.4.1.17
   estriol + UDP-glucuronate -> 16-glucuronide-estriol + UDP  (endoplasmic reticulum)

74. HMR_7987, EC 2.4.1.17
   5-alpha-dihydrotestosterone + UDP-glucuronate -> 5alpha-dihydrotestosterone-glucuronide + UDP  (endoplasmic reticulum)